De Novo Triacylglycerol Biosynthesis TG(16:1(9Z)/16:1(9Z)/18:1(9Z)) (SMP0095999, PW097022)

Organism: Drosophila melanogaster
Category: Metabolic

Summary
A triglyceride (TG, triacylglycerol, TAG, or triacylglyceride) is an ester derived from glycerol and three fatty acids. Triglycerides are the main constituents of body fat in humans and other animals, as well as vegetable fat (Wikipedia). De novo biosynthesis of triglycerides is also known as the phosphatidic acid pathway. All membrane-localized enzymes are coloured dark green in the image. First, dihydroxyacetone phosphate (or glycerone phosphate) from glycolysis is used by the cytoplasmic enzyme glycerol-3-phosphate dehydrogenase [NAD(+)] to synthesize sn-glycerol 3-phosphate. Second, the mitochondrial outer membrane enzyme glycerol-3-phosphate acyltransferase esterifies an acyl-group to the sn-1 position of sn-glycerol 3-phosphate to form 1-acyl-sn-glycerol 3-phosphate (lysophosphatidic acid or LPA). The next three steps are localized to the endoplasmic reticulum membrane. The enzyme 1-acyl-sn-glycerol-3-phosphate acyltransferase converts LPA into phosphatidic acid (1,2-diacyl-sn-glycerol 3-phosphate) by esterifying an acyl-group to the sn-2 position of the glycerol backbone. Next, phosphatidate phosphatase catalyzes the conversion of phosphatidic acid into diacylglycerol. Last, the enzyme diacylglycerol O-acyltransferase synthesizes triacylglycerol from diacylglycerol and a fatty acyl-CoA.

Reactions
1. NADH + Dihydroxyacetone phosphate + Hydrogen Ion => NAD + Glycerol 3-phosphate; catalysed by Glycerol-3-phosphate dehydrogenase [NAD(+)], cytoplasmic (Gpdh)
2. Palmitoleyl-CoA + Glycerol 3-phosphate => Coenzyme A + LPA(16:1(9Z)/0:0); catalysed by BcDNA.GH07066 (mino)
3. Transport: LPA(16:1(9Z)/0:0) [Mitochondrial Outer Membrane] => LPA(16:1(9Z)/0:0) [Endoplasmic Reticulum Membrane]
4. LPA(16:1(9Z)/0:0) + Palmitoleyl-CoA => Coenzyme A + PA(16:1(9Z)/16:1(9Z)); catalysed by 1-acyl-sn-glycerol-3-phosphate acyltransferase (Agpat1)
5. Water + PA(16:1(9Z)/16:1(9Z)) => DG(16:1(9Z)/16:1(9Z)/0:0) + Phosphate; catalysed by Phosphatidate phosphatase (wun)
6. DG(16:1(9Z)/16:1(9Z)/0:0) + Oleoyl-CoA => Coenzyme A + TG(16:1(9Z)/16:1(9Z)/18:1(9Z))[iso3]; catalysed by O-acyltransferase (CG8112)

Linked pathways
Glycolysis via Dihydroxyacetone phosphate

Proteins
Putative phosphatidate phosphatase (wun, Q9V576); BcDNA.GH07066 (mino, Q9Y137); O-acyltransferase (CG8112, Q8MYW9); 1-acyl-sn-glycerol-3-phosphate acyltransferase (Agpat1, Q9VYJ4); Glycerol-3-phosphate dehydrogenase [NAD(+)], cytoplasmic (Gpdh, Q9VML0)

Metabolites
Coenzyme A; DG(16:1(9Z)/16:1(9Z)/0:0); Dihydroxyacetone phosphate; Glycerol 3-phosphate; Hydrogen Ion; LPA(16:1(9Z)/0:0); NAD; NADH; Oleoyl-CoA; PA(16:1(9Z)/16:1(9Z)); Palmitoleyl-CoA; Phosphate; TG(16:1(9Z)/16:1(9Z)/18:1(9Z))[iso3]; Water